One subsystem of Gut microbiome atlas model msp_0109, a genome-scale metabolic model of [Clostridium] scindens 2 (metagenomic species pangenome msp_0109): 3 reactions.
The model file names no subsystems; reactions are grouped by the subsystem or pathway that their identifiers have in BiGG, VMH, KEGG or MetaCyc, so a group may be only a fragment of its pathway.

- H2O + NADP + 2,4-Diaminopentanoate <-> NADPH + NH3 + H+ + 2-Amino-4-oxopentanoate in the cytosol. D-threo-2,4-diaminopentanoate:NADP+ oxidoreductase(phosphorylating) (EC 1.2.1.12, 1.4.1.12), no gene assigned.
- D-Ornithine + 2-Oxo acid <-> H+ + 2-Oxo-5-aminovalerate + D-Amino acid in the cytosol. D-Ornithine:2-oxoglutarate aminotransferase (EC 2.6.1.21), no gene assigned.
- D-Arginine + 2-Oxo acid <-> H+ + 2-Oxo-5-guanidinopentanoate + D-Amino acid in the cytosol. D-Arginine:2-oxoglutarate aminotransferase (EC 2.6.1.21), no gene assigned.

Subsystem: D-Arginine and D-ornithine metabolism